AGORA2 Clostridium bolteae 90B7: Galactose metabolism
Organism: Clostridium bolteae 90B7
10 reactions and 20 genes.

1. 6-phospho-beta-galactosidase, EC 3.2.1.85
   H2O + Lactose 6-phosphate <-> 6-Phospho-D-galactose + beta D-glucose  (cytosol)
   Genes: WP_002568581.1

2. galactose-6-phosphate isomerase, EC 5.3.1.26
   6-Phospho-D-galactose <-> D-Tagatose 6-phosphate  (cytosol)
   Genes: WP_002565175.1 or HMPREF1096_RS04505

3. 3-Ketolactose galactohydrolase
   3-Ketolactose + H2O <-> 3-Keto-beta-D-galactose + beta D-glucose  (cytosol)
   Genes: HMPREF1096_RS19560 or HMPREF1096_RS06625 or WP_002568128.1

4. 2-dehydro-3-deoxygalactonokinase, EC 2.7.1.58
   2-Dehydro-3-deoxy-D-galactonate + ATP -> 2-Dehydro-3-deoxy-D-galactonate 6-phosphate + ADP + H+  (cytosol)
   Genes: WP_002569568.1 or HMPREF1096_RS06410 or HMPREF1096_RS26795

5. b-galactosidase, EC 3.2.1.23
   H2O + Lactose -> D-Galactose + D-glucose  (cytosol)
   Genes: (WP_002568128.1 or HMPREF1096_RS06625 or HMPREF1096_RS19560) or HMPREF1096_RS26300 or (HMPREF1096_RS06625 or WP_002568128.1 or HMPREF1096_RS19560)

6. Galactokinase, EC 2.7.1.6
   ATP + D-Galactose -> ADP + D-galactopyranose 1-phosphate + H+  (cytosol)
   Genes: WP_002564762.1 or HMPREF1096_RS02455 or WP_002564925.1

7. Galactose-1-Phosphate Uridylyltransferase, EC 2.7.7.10, 2.7.7.64
   D-galactopyranose 1-phosphate + H+ + UTP <-> Diphosphate + UDP-D-galactose(2-)  (cytosol)
   Genes: HMPREF1096_RS25970 or WP_002569403.1

8. UDPglucose 4-Epimerase, EC 5.1.3.2
   UDPglucose <-> UDP-D-galactose(2-)  (cytosol)
   Genes: HMPREF1096_RS01100 or HMPREF1096_RS11585 or WP_002564497.1 or HMPREF1096_RS11595

9. UDPglucose-Hexose-1-Phosphate Uridylyltransferase, EC 2.7.7.12
   D-galactopyranose 1-phosphate + UDPglucose <-> D-Glucose 1-phosphate + UDP-D-galactose(2-)  (cytosol)

10. 1,4-Lactone hydroxyacylhydrolase
   1,4-Lactone + H2O <-> 4-Hydroxyacid + H+  (cytosol)
   Genes: WP_038282527.1